Unassigned in Bacillus cereus VD021
Subsystem of AGORA2 Bacillus cereus VD021, a genome-scale metabolic model of Bacillus cereus VD021, version 2.01. It holds 5 reactions and 8 genes.

1. Propanoate:CoA ligase (AMP-forming) irreversible (r0318i)
   ATP + H+ + Propionate -> Propinol adenylate + Diphosphate  (cytosol)
   Genes: IIC_RS25875

2. Propinol Adenylate:Coa Ligase (AMP-Forming) Ec:6.2.1.17 Ec:6.2.1.1 (r0220)
   Propinol adenylate + CoA <-> AMP + H+ + Propanoyl-CoA  (cytosol)
   Genes: IIC_RS25875
   MetaNetX MNXR5630

3. ATP:(R)-Glycerate 3-Phosphotransferase Ec:2.7.1.31 (r0339)
   ATP + D-glycerate -> 3-Phospho-D-glycerate + ADP + H+  (cytosol)
   Genes: IIC_RS10725 or IIC_RS15735 or WP_012260176.1 or IIC_RS17285 or IIC_RS29785 or IIC_RS13960
   MetaNetX MNXR2756

4. Isocitrate:NADP+ Oxidoreductase (Decarboxylating) Ec:1.1.1.42 (r0422)
   Isocitrate + NADP+ <-> oxalatosuccinate(3-) + H+ + NADPH  (cytosol)
   Genes: IIC_RS26220
   KEGG R01899; MetaNetX MNXR105340

5. Oxalosuccinate:NADP+ Oxidoreductase (Decarboxylating) Ec:1.1.1.42 (r0082)
   oxalatosuccinate(3-) + H+ -> 2-Oxoglutarate + CO2  (cytosol)
   Genes: IIC_RS26220
   KEGG R00268; MetaNetX MNXR105305

Genes: IIC_RS26220, IIC_RS25875, IIC_RS10725, IIC_RS15735, WP_012260176.1, IIC_RS17285, IIC_RS29785, IIC_RS13960